One subsystem of B theta (franciscozorrilla/Chalmers-iGEM2018), a genome-scale metabolic model of an organism or community that the file does not name: 113 reactions.

1. 3-oxoacyl-[acyl-carrier-protein] reductase (n-C10:0), EC 1.1.1.100, 2.3.1.-, 2.3.1.85
   (R)-3-Hydroxydecanoyl-[acyl-carrier protein] + NADP+ <=> 3-Oxodecanoyl-[acyl-carrier protein] + H+ + NADPH  (c_bth)

2. 3-oxoacyl-[acyl-carrier-protein] reductase (n-C12:0), EC 1.1.1.100, 2.3.1.-, 2.3.1.85
   (R)-3-Hydroxydodecanoyl-[acyl-carrier protein] + NADP+ <=> 3-Oxododecanoyl-[acyl-carrier protein] + H+ + NADPH  (c_bth)

3. 3-oxoacyl-[acyl-carrier-protein] reductase (n-C12:1), EC 1.1.1.100
   3-oxo-cis-dodec-5-enoyl-[acyl-carrier protein] + H+ + NADPH => (R)-3-hydroxy-cis-dodec-5-enoyl-[acyl-carrier protein] + NADP+  (c_bth)

4. _3-hydroxyacyl-[acyl-carrier-protein] dehydratase (n-C12:1), EC 4.2.1.61
   (R)-3-hydroxy-cis-dodec-5-enoyl-[acyl-carrier protein] => H2O + trans-3-cis-5-dodecenoyl-[acyl-carrier protein]  (c_bth)

5. enoyl-[acyl-carrier-protein] reductase (NADH) (n-C12:1), EC 1.3.1.9
   H+ + NADH + trans-3-cis-5-dodecenoyl-[acyl-carrier protein] => cis-dodec-5-enoyl-[acyl-carrier protein] (n-C12:1) + NAD+  (c_bth)

6. enoyl-[acyl-carrier-protein] reductase (NADPH) (n-C12:1), EC 1.3.1.10
   H+ + NADPH + trans-3-cis-5-dodecenoyl-[acyl-carrier protein] => cis-dodec-5-enoyl-[acyl-carrier protein] (n-C12:1) + NADP+  (c_bth)

7. 3-oxoacyl-[acyl-carrier-protein] reductase (n-C14:0), EC 1.1.1.100, 2.3.1.-, 2.3.1.85
   (R)-3-Hydroxytetradecanoyl-[acyl-carrier protein] + NADP+ <=> 3-Oxotetradecanoyl-[acyl-carrier protein] + H+ + NADPH  (c_bth)

8. 3-oxoacyl-[acyl-carrier-protein] reductase (n-C14:1), EC 1.1.1.100
   3-oxo-cis-myristol-7-eoyl-[acyl-carrier protein] + H+ + NADPH => (R)-3-hydroxy-cis-myristol-7-eoyl-[acyl-carrier protein] + NADP+  (c_bth)

9. _3-hydroxyacyl-[acyl-carrier-protein] dehydratase (n-C14:1), EC 4.2.1.61
   (R)-3-hydroxy-cis-myristol-7-eoyl-[acyl-carrier protein] => H2O + trans-3-cis-7-myristoleoyl-[acyl-carrier protein]  (c_bth)

10. enoyl-[acyl-carrier-protein] reductase (NADH) (n-C14:1), EC 1.3.1.9
   H+ + NADH + trans-3-cis-7-myristoleoyl-[acyl-carrier protein] => NAD+ + cis-tetradec-7-enoyl-[acyl-carrier protein] (n-C14:1)  (c_bth)

11. enoyl-[acyl-carrier-protein] reductase (NADPH) (n-C14:1), EC 1.3.1.10
   H+ + NADPH + trans-3-cis-7-myristoleoyl-[acyl-carrier protein] => NADP+ + cis-tetradec-7-enoyl-[acyl-carrier protein] (n-C14:1)  (c_bth)

12. 3-oxoacyl-[acyl-carrier-protein] reductase (n-C16:1), EC 1.1.1.100
   3-oxo-cis-palm-9-eoyl-[acyl-carrier protein] + H+ + NADPH => (R)-3-hydroxy-cis-palm-9-eoyl-[acyl-carrier protein] + NADP+  (c_bth)

13. _3-hydroxyacyl-[acyl-carrier-protein] dehydratase (n-C16:1), EC 4.2.1.61
   (R)-3-hydroxy-cis-palm-9-eoyl-[acyl-carrier protein] => H2O + trans-3-cis-9-palmitoleoyl-[acyl-carrier protein]  (c_bth)

14. enoyl-[acyl-carrier-protein] reductase (NADH) (n-C16:1), EC 1.3.1.9
   H+ + NADH + trans-3-cis-9-palmitoleoyl-[acyl-carrier protein] => cis-hexadec-9-enoyl-[acyl-carrier protein] (n-C16:1) + NAD+  (c_bth)

15. 3-oxoacyl-[acyl-carrier-protein] synthase (n-C18:1), EC 2.3.1.179
   H+ + cis-hexadec-9-enoyl-[acyl-carrier protein] (n-C16:1) + Malonyl-[acyl-carrier protein] => 3-oxo-cis-vacc-11-enoyl-[acyl-carrier protein] + acyl carrier protein + CO2  (c_bth)

16. acyl-[acyl-carrier-protein] synthetase (n-C14:0), EC 6.2.1.20
   acyl carrier protein + ATP + tetradecanoate (n-C14:0) => AMP + Myristoyl-ACP (n-C14:0ACP) + Diphosphate  (c_bth)

17. 3-oxoacyl-[acyl-carrier-protein] synthase (n-C16:0), EC 2.3.1.86
   H+ + Malonyl-[acyl-carrier protein] + Myristoyl-ACP (n-C14:0ACP) => 3-Oxohexadecanoyl-[acyl-carrier protein] + acyl carrier protein + CO2  (c_bth)

18. acyl-[acyl-carrier-protein] synthetase  (n-C14:1), EC 6.2.1.20
   acyl carrier protein + ATP + tetradecenoate (n-C14:1) => AMP + Diphosphate + cis-tetradec-7-enoyl-[acyl-carrier protein] (n-C14:1)  (c_bth)

19. acyl-[acyl-carrier-protein] synthetase  (n-C16:0), EC 6.2.1.20
   acyl carrier protein + ATP + Hexadecanoate (n-C16:0) => AMP + Palmitoyl-ACP (n-C16:0ACP) + Diphosphate  (c_bth)

20. 3-oxoacyl-[acyl-carrier-protein] synthase (n-C18:0), EC 2.3.1.41
   H+ + Malonyl-[acyl-carrier protein] + Palmitoyl-ACP (n-C16:0ACP) => 3-Oxooctadecanoyl-[acyl-carrier protein] + acyl carrier protein + CO2  (c_bth)

21. acyl-[acyl-carrier-protein] synthetase  (n-C16:1)
   acyl carrier protein + ATP + Hexadecenoate (n-C16:1) => AMP + cis-hexadec-9-enoyl-[acyl-carrier protein] (n-C16:1) + Diphosphate  (c_bth)

22. acyl-[acyl-carrier-protein] synthetase  (n-C18:1)
   acyl carrier protein + ATP + octadecenoate (n-C18:1) => AMP + cis-octadec-11-enoyl-[acyl-carrier protein] (n-C18:1) + Diphosphate  (c_bth)

23. acyl-[acyl-carrier-protein] synthetase  (n-C18:0), EC 6.2.1.20
   acyl carrier protein + ATP + octadecanoate (n-C18:0) => AMP + Octadecanoyl-ACP (n-C18:0ACP) + Diphosphate  (c_bth)

24. acyl-[acyl-carrier-protein] synthetase  (n-C12:0), EC 6.2.1.
   acyl carrier protein + ATP + Dodecanoate (n-C12:0) => AMP + Dodecanoyl-ACP (n-C12:0ACP) + Diphosphate  (c_bth)

25. 3-oxoacyl-[acyl-carrier-protein] synthase (n-C14:0), EC 2.3.1.86
   Dodecanoyl-ACP (n-C12:0ACP) + H+ + Malonyl-[acyl-carrier protein] => 3-Oxotetradecanoyl-[acyl-carrier protein] + acyl carrier protein + CO2  (c_bth)

26. acyl-[acyl-carrier-protein] synthetase  (n-C10:0), EC 6.2.1.20
   acyl carrier protein + ATP + Decanoate (n-C10:0) => AMP + Decanoyl-ACP (n-C10:0ACP) + Diphosphate  (c_bth)

27. 3-oxoacyl-[acyl-carrier-protein] synthase (n-C12:0), EC 2.3.1.86
   Decanoyl-ACP (n-C10:0ACP) + H+ + Malonyl-[acyl-carrier protein] => 3-Oxododecanoyl-[acyl-carrier protein] + acyl carrier protein + CO2  (c_bth)

28. acyl-[acyl-carrier-protein] synthetase  (n-C8:0), EC 6.2.1.
   acyl carrier protein + ATP + octanoate (n-C8:0) => AMP + Octanoyl-ACP (n-C8:0ACP) + Diphosphate  (c_bth)

29. 3-oxoacyl-[acyl-carrier-protein] synthase (n-C10:0), EC 2.3.1.86
   H+ + Malonyl-[acyl-carrier protein] + Octanoyl-ACP (n-C8:0ACP) => 3-Oxodecanoyl-[acyl-carrier protein] + acyl carrier protein + CO2  (c_bth)

30. 3-oxoacyl-[acyl-carrier-protein] reductase (n-C18:0), EC 1.1.1.100
   (R)-3-Hydroxyoctadecanoyl-[acyl-carrier protein] + NADP+ <=> 3-Oxooctadecanoyl-[acyl-carrier protein] + H+ + NADPH  (c_bth)

31. 3-oxoacyl-[acyl-carrier-protein] reductase (n-C16:0), EC 1.1.1.100, 2.3.1.-, 2.3.1.85
   3-Oxohexadecanoyl-[acyl-carrier protein] + H+ + NADPH <=> R-3-hydroxypalmitoyl-[acyl-carrier protein] + NADP+  (c_bth)

32. _3-hydroxyacyl-[acyl-carrier-protein] dehydratase (n-C16:0), EC 2.3.1.-, 2.3.1.85, 2.3.1.86
   R-3-hydroxypalmitoyl-[acyl-carrier protein] => H2O + trans-Hexadec-2-enoyl-[acyl-carrier protein]  (c_bth)

33. enoyl-[acyl-carrier-protein] reductase (NADH) (n-C16:0), EC 1.3.1.9
   H+ + NADH + trans-Hexadec-2-enoyl-[acyl-carrier protein] => NAD+ + Palmitoyl-ACP (n-C16:0ACP)  (c_bth)

34. enoyl-[acyl-carrier-protein] reductase (NADPH) (n-C16:0), EC 1.3.1.10
   H+ + NADPH + trans-Hexadec-2-enoyl-[acyl-carrier protein] => NADP+ + Palmitoyl-ACP (n-C16:0ACP)  (c_bth)

35. 3-oxoacyl-[acyl-carrier-protein] reductase (n-C18:1), EC 1.1.1.100
   3-oxo-cis-vacc-11-enoyl-[acyl-carrier protein] + H+ + NADPH => (R)-3-hydroxy-cis-vacc-11-enoyl-[acyl-carrier protein] + NADP+  (c_bth)

36. _3-hydroxyacyl-[acyl-carrier-protein] dehydratase (n-C18:1), EC 4.2.1.61
   (R)-3-hydroxy-cis-vacc-11-enoyl-[acyl-carrier protein] => H2O + trans-3-cis-11-vacceoyl-[acyl-carrier protein]  (c_bth)

37. enoyl-[acyl-carrier-protein] reductase (NADH) (n-C18:1), EC 1.3.1.9
   H+ + NADH + trans-3-cis-11-vacceoyl-[acyl-carrier protein] => NAD+ + cis-octadec-11-enoyl-[acyl-carrier protein] (n-C18:1)  (c_bth)

38. enoyl-[acyl-carrier-protein] reductase (NADPH) (n-C18:1), EC 1.3.1.10
   H+ + NADPH + trans-3-cis-11-vacceoyl-[acyl-carrier protein] => NADP+ + cis-octadec-11-enoyl-[acyl-carrier protein] (n-C18:1)  (c_bth)

39. enoyl-[acyl-carrier-protein] reductase (NADPH) (n-C16:1), EC 1.3.1.10
   H+ + NADPH + trans-3-cis-9-palmitoleoyl-[acyl-carrier protein] => cis-hexadec-9-enoyl-[acyl-carrier protein] (n-C16:1) + NADP+  (c_bth)

40. 3-oxoacyl-[acyl-carrier-protein] reductase (n-C4:0), EC 1.1.1.100
   (3R)-3-Hydroxyacyl-[acyl-carrier protein] + NADP+ <=> Acetoacetyl-ACP + H+ + NADPH  (c_bth)

41. 3-oxoacyl-[acyl-carrier-protein] reductase (n-C6:0), EC 1.1.1.100, 2.3.1.-, 2.3.1.85
   (R)-3-Hydroxyhexanoyl-[acyl-carrier protein] + NADP+ <=> 3-Oxohexanoyl-[acyl-carrier protein] + H+ + NADPH  (c_bth)

42. 3-oxoacyl-[acyl-carrier-protein] reductase (n-C8:0), EC 1.1.1.100, 2.3.1.-, 2.3.1.85
   (R)-3-Hydroxyoctanoyl-[acyl-carrier protein] + NADP+ <=> 3-Oxooctanoyl-[acyl-carrier protein] + H+ + NADPH  (c_bth)

43. D-alanine-D-alanine ligase (reversible), EC 6.3.2.4
   ADP + D-Alanyl-D-alanine + H+ + Phosphate <=> 2 D-Alanine + ATP  (c_bth)

44. fatty-acid-CoA ligase (decanoate transport via vectoral Co-A coupling)
   ATP [c_bth] + CoA [c_bth] + Decanoate (n-C10:0) [p] + H+ [p] => AMP [c_bth] + Decanoyl-CoA (n-C10:0CoA) [c_bth] + H+ [c_bth] + Diphosphate [c_bth]

45. fatty-acid-CoA thioesterase (decanoate), EC 3.1.2.2
   Decanoyl-CoA (n-C10:0CoA) + H2O => CoA + Decanoate (n-C10:0) + H+  (c_bth)

46. fatty-acid-CoA ligase (dodecanoate transport via vectoral Co-A coupling)
   ATP [c_bth] + CoA [c_bth] + Dodecanoate (n-C12:0) [p] + H+ [p] => AMP [c_bth] + Dodecanoyl-CoA (n-C12:0CoA) [c_bth] + H+ [c_bth] + Diphosphate [c_bth]

47. fatty-acid-CoA thioesterase (dodecanoate), EC 3.1.2.2
   Dodecanoyl-CoA (n-C12:0CoA) + H2O => CoA + Dodecanoate (n-C12:0) + H+  (c_bth)

48. fatty-acid-CoA ligase (tetradecanoate transport via vectoral Co-A coupling)
   ATP [c_bth] + CoA [c_bth] + H+ [p] + tetradecanoate (n-C14:0) [p] => AMP [c_bth] + H+ [c_bth] + Diphosphate [c_bth] + Tetradecanoyl-CoA (n-C14:0CoA) [c_bth]

49. fatty-acid-CoA thioesterase (tetradecanoate), EC 3.1.2.2
   H2O + Tetradecanoyl-CoA (n-C14:0CoA) => CoA + H+ + tetradecanoate (n-C14:0)  (c_bth)

50. fatty-acid-CoA ligase (tetradecenoate transport via vectoral Co-A coupling)
   ATP [c_bth] + CoA [c_bth] + H+ [p] + tetradecenoate (n-C14:1) [p] => AMP [c_bth] + H+ [c_bth] + Diphosphate [c_bth] + Tetradecenoyl-CoA (n-C14:1CoA) [c_bth]

51. fatty-acid-CoA thioesterase (tetradecenoate)
   H2O + Tetradecenoyl-CoA (n-C14:1CoA) => CoA + H+ + tetradecenoate (n-C14:1)  (c_bth)

52. fatty-acid-CoA ligase (hexadecanoate transport via vectoral Co-A coupling)
   ATP [c_bth] + CoA [c_bth] + H+ [p] + Hexadecanoate (n-C16:0) [p] => AMP [c_bth] + H+ [c_bth] + Palmitoyl-CoA (n-C16:0CoA) [c_bth] + Diphosphate [c_bth]

53. fatty-acid-CoA thioesterase (hexadecanoate), EC 3.1.2.2, 3.1.2.22
   H2O + Palmitoyl-CoA (n-C16:0CoA) => CoA + H+ + Hexadecanoate (n-C16:0)  (c_bth)

54. fatty-acid-CoA ligase (hexadecenoate transport via vectoral Co-A coupling)
   ATP [c_bth] + CoA [c_bth] + H+ [p] + Hexadecenoate (n-C16:1) [p] => AMP [c_bth] + H+ [c_bth] + Hexadecenoyl-CoA (n-C16:1CoA) [c_bth] + Diphosphate [c_bth]

55. fatty-acid-CoA thioesterase (hexadecenoate)
   H2O + Hexadecenoyl-CoA (n-C16:1CoA) => CoA + H+ + Hexadecenoate (n-C16:1)  (c_bth)

56. fatty-acid-CoA ligase (octadecanoate transport via vectoral Co-A coupling)
   ATP [c_bth] + CoA [c_bth] + H+ [p] + octadecanoate (n-C18:0) [p] => AMP [c_bth] + H+ [c_bth] + Diphosphate [c_bth] + Stearoyl-CoA (n-C18:0CoA) [c_bth]

57. fatty-acid-CoA thioesterase (octadecanoate), EC 3.1.2.2
   H2O + Stearoyl-CoA (n-C18:0CoA) => CoA + H+ + octadecanoate (n-C18:0)  (c_bth)

58. fatty-acid-CoA ligase (octadecenoate transport via vectoral Co-A coupling)
   ATP [c_bth] + CoA [c_bth] + H+ [p] + octadecenoate (n-C18:1) [p] => AMP [c_bth] + H+ [c_bth] + Octadecenoyl-CoA (n-C18:1CoA) [c_bth] + Diphosphate [c_bth]

59. fatty-acid-CoA thioesterase (octadecenoate)
   H2O + Octadecenoyl-CoA (n-C18:1CoA) => CoA + H+ + octadecenoate (n-C18:1)  (c_bth)

60. fatty-acid-CoA ligase (hexanoate transport via vectoral Co-A coupling)
   ATP [c_bth] + CoA [c_bth] + H+ [p] + Hexanoate (n-C6:0) [p] => AMP [c_bth] + H+ [c_bth] + Hexanoyl-CoA (n-C6:0CoA) [c_bth] + Diphosphate [c_bth]

61. fatty-acid-CoA ligase (octanoate transport via vectoral Co-A coupling)
   ATP [c_bth] + CoA [c_bth] + H+ [p] + octanoate (n-C8:0) [p] => AMP [c_bth] + H+ [c_bth] + Octanoyl-CoA (n-C8:0CoA) [c_bth] + Diphosphate [c_bth]

62. fatty-acid-CoA thioesterase (octanoate)
   H2O + Octanoyl-CoA (n-C8:0CoA) => CoA + H+ + octanoate (n-C8:0)  (c_bth)

63. glucose-1-phosphate thymidylyltransferase, EC 2.7.7.24
   dTTP + D-Glucose 1-phosphate + H+ => dTDPglucose + Diphosphate  (c_bth)

64. dTDPglucose 4,6-dehydratase, EC 4.2.1.46
   dTDPglucose => dTDP-4-dehydro-6-deoxy-D-glucose + H2O  (c_bth)

65. dTDP-4-dehydrorhamnose 3,5-epimerase, EC 5.1.3.13
   dTDP-4-dehydro-6-deoxy-D-glucose => dTDP-4-dehydro-6-deoxy-L-mannose  (c_bth)

66. dTDP-4-dehydrorhamnose reductase, EC 1.1.1.133
   dTDP-4-dehydro-6-deoxy-L-mannose + H+ + NADPH => dTDP-L-rhamnose + NADP+  (c_bth)

67. glutamine-fructose-6-phosphate transaminase, EC 2.6.1.16
   D-Fructose 6-phosphate + L-Glutamine => D-Glucosamine 6-phosphate + L-Glutamate  (c_bth)

68. phosphoglucosamine mutase, EC 5.4.2.10
   D-Glucosamine 1-phosphate <=> D-Glucosamine 6-phosphate  (c_bth)

69. glutamate racemase, EC 5.1.1.3
   D-Glutamate <=> L-Glutamate  (c_bth)

70. mannose-1-phosphate guanylyltransferase (GDP), EC 2.7.7.22
   GDP + H+ + D-Mannose 1-phosphate => GDP-D-mannose + Phosphate  (c_bth)

71. GDP-D-mannose dehydratase, EC 4.2.1.47
   GDP-D-mannose => GDP-4-dehydro-6-deoxy-D-mannose + H2O  (c_bth)

72. GDP-4-dehydro-6-deoxy-D-mannose epimerase, EC 5
   GDP-4-dehydro-6-deoxy-D-mannose => GDP-4-oxo-L-fucose  (c_bth)

73. GDP-4-oxo-L-fucose reductase, EC 1.1.1.271
   GDP-4-oxo-L-fucose + H+ + NADPH => GDP-L-fucose + NADP+  (c_bth)

74. myo-inositol 1-phosphatase, EC 3.1.3.25
   H2O + 1D-myo-Inositol 1-phosphate => myo-Inositol + Phosphate  (c_bth)

75. undecaprenyl-diphosphatase
   H2O + Undecaprenyl diphosphate => H+ + Phosphate + Undecaprenyl phosphate  (c_bth)

76. UDP-N-acetylglucosamine:undecaprenylphosphate N-acetylglucosamine -1-phosphate transferase
   UDP-N-acetyl-D-glucosamine + Undecaprenyl phosphate => UMP + Undecaprenyl diphospho N-acetyl-glucosamine  (c_bth)

77. phospho-N-acetylmuramoyl-pentapeptide-transferase (meso-2,6-diaminopimelate), EC 2.7.8.13
   Undecaprenyl phosphate + UDP-N-acetylmuramoyl-L-alanyl-D-glutamyl-meso-2,6-diaminopimeloyl-D-alanyl-D-alanine => Undecaprenyl-diphospho-N-acetylmuramoyl-L-alanyl-D-glutamyl-meso-2,6-diaminopimeloyl-D-alanyl-D-alanine + UMP  (c_bth)

78. UDP-N-acetylglucosamine-N-acetylmuramyl-(pentapeptide)pyrophosphoryl-undecaprenol N-acetylglucosamine transferase, EC 2.4.1.227
   UDP-N-acetyl-D-glucosamine + Undecaprenyl-diphospho-N-acetylmuramoyl-L-alanyl-D-glutamyl-meso-2,6-diaminopimeloyl-D-alanyl-D-alanine => H+ + Undecaprenyl-diphospho-N-acetylmuramoyl-(N-acetylglucosamine)-L-ala-D-glu-meso-2,6-diaminopimeloyl-D-ala-D-ala + UDP  (c_bth)

79. undecaprenyl-diphosphatase (periplasm)
   H2O + Undecaprenyl diphosphate => H+ + Phosphate + Undecaprenyl phosphate  (p)

80. UDPglucose 6-dehydrogenase, EC 1.1.1.22
   H2O + 2 NAD+ + UDPglucose => 3 H+ + 2 NADH + UDP-D-glucuronate  (c_bth)

81. glucosamine-1-phosphate N-acetyltransferase, EC 2.3.1.157, 2.3.1.4
   Acetyl-CoA + D-Glucosamine 1-phosphate => CoA + H+ + N-Acetyl-D-glucosamine 1-phosphate  (c_bth)

82. UDP-N-acetylglucosamine diphosphorylase, EC 2.7.7.23
   H+ + UTP + N-Acetyl-D-glucosamine 1-phosphate => Diphosphate + UDP-N-acetyl-D-glucosamine  (c_bth)

83. UDP-N-acetylglucosamine 2-epimerase, EC 5.1.3.14
   UDP-N-acetyl-D-glucosamine <=> UDP-N-acetyl-D-mannosamine  (c_bth)

84. UDP-N-acetyl-D-mannosamine oxidoreductase, EC 1.1.1.336
   H2O + 2 NAD+ + UDP-N-acetyl-D-mannosamine => 3 H+ + 2 NADH + UDP-N-acetyl-D-mannosaminouronate  (c_bth)

85. UDP-N-acetylglucosamine 1-carboxyvinyltransferase, EC 2.5.1.7
   Phosphoenolpyruvate + UDP-N-acetyl-D-glucosamine => Phosphate + UDP-N-acetyl-3-O-(1-carboxyvinyl)-D-glucosamine  (c_bth)

86. UDP-N-acetylenolpyruvoylglucosamine reductase, EC 1.3.1.98
   H+ + NADPH + UDP-N-acetyl-3-O-(1-carboxyvinyl)-D-glucosamine => NADP+ + UDP-N-acetylmuramate  (c_bth)

87. UDP-N-acetylmuramoyl-L-alanine synthetase, EC 6.3.2.8
   L-Alanine + ATP + UDP-N-acetylmuramate => ADP + H+ + Phosphate + UDP-N-acetylmuramoyl-L-alanine  (c_bth)

88. UDP-N-acetylmuramoyl-L-alanyl-D-glutamate synthetase, EC 6.3.2.9
   ATP + D-Glutamate + UDP-N-acetylmuramoyl-L-alanine => ADP + H+ + Phosphate + UDP-N-acetylmuramoyl-L-alanyl-D-glutamate  (c_bth)

89. UDP-N-acetylmuramoyl-L-alanyl-D-glutamyl-meso-2,6-diaminopimelate synthetase, EC 6.3.2.13
   meso-2,6-Diaminoheptanedioate + ATP + UDP-N-acetylmuramoyl-L-alanyl-D-glutamate => ADP + H+ + Phosphate + UDP-N-acetylmuramoyl-L-alanyl-D-gamma-glutamyl-meso-2,6-diaminopimelate  (c_bth)

90. UDP-N-acetylmuramoyl-L-alanyl-D-glutamyl-meso-2,6-diaminopimeloyl-D-alanyl-D-alanine synthetase, EC 6.3.2.10
   D-Alanyl-D-alanine + ATP + UDP-N-acetylmuramoyl-L-alanyl-D-gamma-glutamyl-meso-2,6-diaminopimelate => ADP + H+ + Phosphate + UDP-N-acetylmuramoyl-L-alanyl-D-glutamyl-meso-2,6-diaminopimeloyl-D-alanyl-D-alanine  (c_bth)

91. _3-hydroxyacyl-[acyl-carrier-protein] dehydratase (n-C10:0), EC 2.3.1.-, 2.3.1.85, 2.3.1.86
   (R)-3-Hydroxydecanoyl-[acyl-carrier protein] => H2O + trans-Dec-2-enoyl-[acyl-carrier protein]  (c_bth)

92. enoyl-[acyl-carrier-protein] reductase (NADH) (n-C10:0), EC 2.3.1.-
   H+ + NADH + trans-Dec-2-enoyl-[acyl-carrier protein] => Decanoyl-ACP (n-C10:0ACP) + NAD+  (c_bth)

93. enoyl-[acyl-carrier-protein] reductase (NADPH) (n-C10:0), EC 2.3.1.86
   H+ + NADPH + trans-Dec-2-enoyl-[acyl-carrier protein] => Decanoyl-ACP (n-C10:0ACP) + NADP+  (c_bth)

94. _3-hydroxyacyl-[acyl-carrier-protein] dehydratase (n-C12:0), EC 2.3.1.-, 2.3.1.85, 2.3.1.86
   (R)-3-Hydroxydodecanoyl-[acyl-carrier protein] => H2O + trans-Dodec-2-enoyl-[acyl-carrier protein]  (c_bth)

95. enoyl-[acyl-carrier-protein] reductase (NADH) (n-C12:0), EC 2.3.1.-
   H+ + NADH + trans-Dodec-2-enoyl-[acyl-carrier protein] => Dodecanoyl-ACP (n-C12:0ACP) + NAD+  (c_bth)

96. enoyl-[acyl-carrier-protein] reductase (NADPH) (n-C12:0), EC 2.3.1.86
   H+ + NADPH + trans-Dodec-2-enoyl-[acyl-carrier protein] => Dodecanoyl-ACP (n-C12:0ACP) + NADP+  (c_bth)

97. _3-hydroxyacyl-[acyl-carrier-protein] dehydratase (n-C14:0), EC 2.3.1.-, 2.3.1.85, 2.3.1.86
   (R)-3-Hydroxytetradecanoyl-[acyl-carrier protein] => H2O + trans-Tetradec-2-enoyl-[acyl-carrier protein]  (c_bth)

98. enoyl-[acyl-carrier-protein] reductase (NADH) (n-C14:0), EC 2.3.1.-
   H+ + NADH + trans-Tetradec-2-enoyl-[acyl-carrier protein] => Myristoyl-ACP (n-C14:0ACP) + NAD+  (c_bth)

99. enoyl-[acyl-carrier-protein] reductase (NADPH) (n-C14:0), EC 2.3.1.86
   H+ + NADPH + trans-Tetradec-2-enoyl-[acyl-carrier protein] => Myristoyl-ACP (n-C14:0ACP) + NADP+  (c_bth)

100. _3-hydroxyacyl-[acyl-carrier-protein] dehydratase (n-C18:0), EC 2.3.1.-, 4.2.1.-, 4.2.1.61
   (R)-3-Hydroxyoctadecanoyl-[acyl-carrier protein] => H2O + trans-octadec-2-enoyl-[acyl-carrier protein]  (c_bth)

101. enoyl-[acyl-carrier-protein] reductase (NADH) (n-C18:0), EC 1.3.1.9
   H+ + NADH + trans-octadec-2-enoyl-[acyl-carrier protein] => NAD+ + Octadecanoyl-ACP (n-C18:0ACP)  (c_bth)

102. enoyl-[acyl-carrier-protein] reductase (NADPH) (n-C18:0), EC 1.3.1.10
   H+ + NADPH + trans-octadec-2-enoyl-[acyl-carrier protein] => NADP+ + Octadecanoyl-ACP (n-C18:0ACP)  (c_bth)

103. _3-hydroxyacyl-[acyl-carrier-protein] dehydratase (n-C4:0), EC 4.2.1.58
   (3R)-3-Hydroxyacyl-[acyl-carrier protein] => But-2-enoyl-[acyl-carrier protein] + H2O  (c_bth)

104. enoyl-[acyl-carrier-protein] reductase (NADH) (n-C4:0), EC 2.3.1.-
   But-2-enoyl-[acyl-carrier protein] + H+ + NADH => NAD+ + Butyryl-[acp]  (c_bth)

105. 3-oxoacyl-[acyl-carrier-protein] synthase (n-C6:0), EC 2.3.1.86
   H+ + Malonyl-[acyl-carrier protein] + Butyryl-[acp] => 3-Oxohexanoyl-[acyl-carrier protein] + acyl carrier protein + CO2  (c_bth)

106. enoyl-[acyl-carrier-protein] reductase (NADPH) (n-C4:0), EC 2.3.1.86
   But-2-enoyl-[acyl-carrier protein] + H+ + NADPH => NADP+ + Butyryl-[acp]  (c_bth)

107. _3-hydroxyacyl-[acyl-carrier-protein] dehydratase (n-C6:0), EC 2.3.1.-, 2.3.1.85, 2.3.1.86
   (R)-3-Hydroxyhexanoyl-[acyl-carrier protein] => H2O + trans-Hex-2-enoyl-[acyl-carrier protein]  (c_bth)

108. enoyl-[acyl-carrier-protein] reductase (NADH) (n-C6:0), EC 2.3.1.-
   H+ + NADH + trans-Hex-2-enoyl-[acyl-carrier protein] => Hexanoyl-ACP (n-C6:0ACP) + NAD+  (c_bth)

109. 3-oxoacyl-[acyl-carrier-protein] synthase (n-C8:0), EC 2.3.1.86
   H+ + Hexanoyl-ACP (n-C6:0ACP) + Malonyl-[acyl-carrier protein] => 3-Oxooctanoyl-[acyl-carrier protein] + acyl carrier protein + CO2  (c_bth)

110. enoyl-[acyl-carrier-protein] reductase (NADPH) (n-C6:0), EC 2.3.1.86
   H+ + NADPH + trans-Hex-2-enoyl-[acyl-carrier protein] => Hexanoyl-ACP (n-C6:0ACP) + NADP+  (c_bth)

111. _3-hydroxyacyl-[acyl-carrier-protein] dehydratase (n-C8:0), EC 2.3.1.-, 2.3.1.85, 2.3.1.86
   (R)-3-Hydroxyoctanoyl-[acyl-carrier protein] => H2O + trans-Oct-2-enoyl-[acyl-carrier protein]  (c_bth)

112. enoyl-[acyl-carrier-protein] reductase (NADH) (n-C8:0), EC 2.3.1.-
   H+ + NADH + trans-Oct-2-enoyl-[acyl-carrier protein] => NAD+ + Octanoyl-ACP (n-C8:0ACP)  (c_bth)

113. enoyl-[acyl-carrier-protein] reductase (NADPH) (n-C8:0), EC 2.3.1.86
   H+ + NADPH + trans-Oct-2-enoyl-[acyl-carrier protein] => NADP+ + Octanoyl-ACP (n-C8:0ACP)  (c_bth)

Subsystem: Cell Envelope Biosynthesis